One subsystem of filtered-Reactions.tbl (DriesClose/Validation-PaRMMoSaHN), a genome-scale metabolic model of an organism or community that the file does not name: 6 reactions and 4 genes.

- H2O + NAD + D-Erythrose4-phosphate <-> 2 H+ + NADH + 4-Phosphoerythronate in the cytosol. D-erythrose 4-phosphate:NAD+ oxidoreductase (EC 1.2.1.72), encoded by NOEMGP_21550. KEGG R01825; MetaNetX MNXR97842.
- 2-Oxoglutarate + phosphoserine <-> L-Glutamate + 3-Phosphonooxypyruvate in the cytosol. 3-Phosphoserine:2-oxoglutarate aminotransferase (EC 2.6.1.52), encoded by NOEMGP_08390. KEGG R04173; MetaNetX MNXR103225.
- 2-Oxoglutarate + 4-(Phosphonooxy)-threonine <-> L-Glutamate + 2-Oxo-3-hydroxy-4-phosphobutanoate in the cytosol. O-Phospho-4-hydroxy-L-threonine:2-oxoglutarate aminotransferase (EC 2.6.1.52), encoded by NOEMGP_08390. KEGG R05085; MetaNetX MNXR102169.
- Pyruvate + H+ + Glyceraldehyde3-phosphate -> CO2 + 1-deoxy-D-xylulose5-phosphate in the cytosol. 1-Deoxy-D-xylulose-5-phosphate pyruvate-lyase (carboxylating) (EC 2.2.1.7, 4.1.3.37), encoded by NOEMGP_07470. KEGG R05636; MetaNetX MNXR97831.
- NAD + 4-(Phosphonooxy)-threonine <-> H+ + NADH + 2-Amino-3-oxo-4-phosphonooxybutyrate in the cytosol. NAD-dependent threonine 4-phosphate dehydrogenase (EC 1.1.1.262), encoded by NOEMGP_14895. KEGG R05681; MetaNetX MNXR109761.
- NAD + 4-(Phosphonooxy)-threonine -> CO2 + NADH + 3-Amino-2-oxopropyl phosphate in the cytosol. 4-(phosphonooxy)threonine:NAD oxidoreductase (EC 1.1.1.262), encoded by NOEMGP_14895. KEGG R05837; MetaNetX MNXR109874.

Subsystem: pyridoxal 5'-phosphate biosynthesis I